Retinol metabolism in Pseudomonas aeruginosa (strain PA7)
Subsystem of Path2Models BMID000000141162, a genome-scale metabolic model of Pseudomonas aeruginosa (strain PA7). It holds 3 reactions and 4 genes.
The model assigns no subsystems; reactions are grouped by the KEGG pathway of their KEGG reaction, so a group may be only a fragment of its pathway. Arrows are two-way because the pipeline did not curate directions.

1. retinol:NAD+ oxidoreductase, EC 1.1.1.1, 1.1.1.105
   H(+) + NADH(2-) + retinal <-> all-trans-retinol + NAD(+)  (intracellular)
   Genes: PSPA7_1510 or PSPA7_6215
   KEGG R02124

2. retinol: NADP+ oxidoreductase, EC 1.1.1.-, 1.1.1.105, 1.1.1.300
   H(+) + retinal + NADPH <-> all-trans-retinol + NADP(+)  (intracellular)
   Genes: PSPA7_1510 or PSPA7_6215
   KEGG R08379

3. retinyl-palmitate palmitohydrolase, EC 3.1.1.-, 3.1.1.1, 3.1.1.13, 3.1.1.21, 3.1.1.3, 3.1.1.64
   H2O + all-trans-retinyl palmitate <-> H(+) + palmitate + all-trans-retinol  (intracellular)
   Genes: MetaCyc_GHMY_1246_MONOMER or MetaCyc_GHMY_2860_MONOMER
   KEGG R02368